Fatty acid oxidation in Parageobacillus toebii
Subsystem of Parageobacillus_toebii_MAG_02_testmultiplegenomes (TheMEMOLab/SalmonMicrobialGenomeAtlas_SMGA), a genome-scale metabolic model of Parageobacillus toebii. It holds 9 reactions and 10 genes.

1. acetyl-CoA C-acyltransferase (butanoyl-CoA) (r) (ACACT2r), EC 2.3.1.16, 2.3.1.9
   Acetyl-CoA + Butanoyl-CoA ⇌ 3-Oxohexanoyl-CoA + CoA  (cytosol)
   Genes: (Parageobacillus_toebii_MAG_02__testmultiplegenomes.RAST.CDS.1948 or Parageobacillus_toebii_MAG_02__testmultiplegenomes.RAST.CDS.1349 or Parageobacillus_toebii_MAG_02__testmultiplegenomes.RAST.CDS.2995) or (Parageobacillus_toebii_MAG_02__testmultiplegenomes.RAST.CDS.1948 or Parageobacillus_toebii_MAG_02__testmultiplegenomes.RAST.CDS.1349 or Parageobacillus_toebii_MAG_02__testmultiplegenomes.RAST.CDS.982 or Parageobacillus_toebii_MAG_02__testmultiplegenomes.RAST.CDS.2995) or Parageobacillus_toebii_MAG_02__testmultiplegenomes.RAST.CDS.947

2. acetyl-CoA C-acyltransferase (hexanoyl-CoA) (r) (ACACT3r), EC 2.3.1.9
   Acetyl-CoA + Hexanoyl-CoA (n-C6:0CoA) ⇌ 3-Oxooctanoyl-CoA + CoA  (cytosol)
   Genes: (Parageobacillus_toebii_MAG_02__testmultiplegenomes.RAST.CDS.2995 or Parageobacillus_toebii_MAG_02__testmultiplegenomes.RAST.CDS.1349 or Parageobacillus_toebii_MAG_02__testmultiplegenomes.RAST.CDS.1948) or Parageobacillus_toebii_MAG_02__testmultiplegenomes.RAST.CDS.947

3. acetyl-CoA C-acyltransferase (octanoyl-CoA) (r) (ACACT4r), EC 2.3.1.16, 2.3.1.9
   Acetyl-CoA + Octanoyl-CoA (n-C8:0CoA) ⇌ 3-Oxodecanoyl-CoA + CoA  (cytosol)
   Genes: (Parageobacillus_toebii_MAG_02__testmultiplegenomes.RAST.CDS.2995 or Parageobacillus_toebii_MAG_02__testmultiplegenomes.RAST.CDS.1948 or Parageobacillus_toebii_MAG_02__testmultiplegenomes.RAST.CDS.1349) or (Parageobacillus_toebii_MAG_02__testmultiplegenomes.RAST.CDS.2995 or Parageobacillus_toebii_MAG_02__testmultiplegenomes.RAST.CDS.1349 or Parageobacillus_toebii_MAG_02__testmultiplegenomes.RAST.CDS.1948) or Parageobacillus_toebii_MAG_02__testmultiplegenomes.RAST.CDS.947

4. acetyl-CoA C-acyltransferase (decanoyl-CoA) (r) (ACACT5r), EC 2.3.1.9
   Acetyl-CoA + Decanoyl-CoA (n-C10:0CoA) ⇌ 3-Oxododecanoyl-CoA + CoA  (cytosol)
   Genes: (Parageobacillus_toebii_MAG_02__testmultiplegenomes.RAST.CDS.2995 or Parageobacillus_toebii_MAG_02__testmultiplegenomes.RAST.CDS.1948 or Parageobacillus_toebii_MAG_02__testmultiplegenomes.RAST.CDS.1349) or (Parageobacillus_toebii_MAG_02__testmultiplegenomes.RAST.CDS.1349 or Parageobacillus_toebii_MAG_02__testmultiplegenomes.RAST.CDS.1948 or Parageobacillus_toebii_MAG_02__testmultiplegenomes.RAST.CDS.2995) or Parageobacillus_toebii_MAG_02__testmultiplegenomes.RAST.CDS.947

5. acetyl-CoA C-acyltransferase (dodecanoyl-CoA) (r) (ACACT6r), EC 2.3.1.16, 2.3.1.9
   Acetyl-CoA + Dodecanoyl-CoA (n-C12:0CoA) ⇌ 3-Oxotetradecanoyl-CoA + CoA  (cytosol)
   Genes: (Parageobacillus_toebii_MAG_02__testmultiplegenomes.RAST.CDS.1948 or Parageobacillus_toebii_MAG_02__testmultiplegenomes.RAST.CDS.1349 or Parageobacillus_toebii_MAG_02__testmultiplegenomes.RAST.CDS.2995) or (Parageobacillus_toebii_MAG_02__testmultiplegenomes.RAST.CDS.2995 or Parageobacillus_toebii_MAG_02__testmultiplegenomes.RAST.CDS.1948 or Parageobacillus_toebii_MAG_02__testmultiplegenomes.RAST.CDS.1349)

6. acetyl-CoA C-acyltransferase (tetradecanoyl-CoA) (r) (ACACT7r), EC 2.3.1.155, 2.3.1.16, 2.3.1.9
   Acetyl-CoA + Tetradecanoyl-CoA (n-C14:0CoA) ⇌ 3-oxopalmitoyl-CoA(4-) + CoA  (cytosol)
   Genes: (Parageobacillus_toebii_MAG_02__testmultiplegenomes.RAST.CDS.1349 or Parageobacillus_toebii_MAG_02__testmultiplegenomes.RAST.CDS.1948 or Parageobacillus_toebii_MAG_02__testmultiplegenomes.RAST.CDS.2995) or Parageobacillus_toebii_MAG_02__testmultiplegenomes.RAST.CDS.947

7. Acetyl Coenzyme A Carboxylase (ACCOAC), EC 6.4.1.2
   Acetyl-CoA + ATP + Bicarbonate → ADP + H+ + Malonyl-CoA + phosphate  (cytosol)
   Genes: (Parageobacillus_toebii_MAG_02__testmultiplegenomes.RAST.CDS.3448 or Parageobacillus_toebii_MAG_02__testmultiplegenomes.RAST.CDS.2458) or (Parageobacillus_toebii_MAG_02__testmultiplegenomes.RAST.CDS.3447 or Parageobacillus_toebii_MAG_02__testmultiplegenomes.RAST.CDS.2458)

8. Malonyl Coenzyme A-Acp Transacylase (MCOATA), EC 2.3.1.-, 2.3.1.0, 2.3.1.39
   acyl carrier protein + Malonyl-CoA ⇌ CoA + Malonyl-[acyl-carrier protein]  (cytosol)
   Genes: Parageobacillus_toebii_MAG_02__testmultiplegenomes.RAST.CDS.3294 or Parageobacillus_toebii_MAG_02__testmultiplegenomes.RAST.CDS.3296

9. Acetyl Coenzyme A Acp Transacylase (ACOATA), EC 2.3.1.-, 2.3.1.179, 2.3.1.180
   acyl carrier protein + Acetyl-CoA ⇌ Acetyl-ACP + CoA  (cytosol)
   Genes: Parageobacillus_toebii_MAG_02__testmultiplegenomes.RAST.CDS.3294